Riboflavin metabolism - Burkholderia pseudomallei 668
KEGG pathway bpd00740
Organism: Burkholderia pseudomallei 668 (Prokaryotes > Bacteria > Betaproteobacteria > Burkholderia)
Derived from the reference map by orthology, which does not show that the pathway is active here.
Class: Metabolism > Metabolism of cofactors and vitamins

Riboflavin biosynthesis, plants and bacteria, GTP => riboflavin/FMN/FAD (module M00125, partly present):
Step 1: GTP => 2,5-Diamino-6-(5-phospho-D-ribosylamino)pyrimidin-4(3H)-one. GTP + 4 H2O <=> Formate + 2,5-Diamino-6-(5-phospho-D-ribosylamino)pyrimidin-4(3H)-one + 2 Orthophosphate (R00425, EC 3.5.4.25). Catalysed by GTP cyclohydrolase II: ribA (BURPS668_A1292), BURPS668_A1584; 3,4-dihydroxy 2-butanone 4-phosphate synthase / GTP cyclohydrolase II: BURPS668_3016.
Step 2: 2,5-Diamino-6-(5-phospho-D-ribosylamino)pyrimidin-4(3H)-one => 5-Amino-6-(5'-phosphoribosylamino)uracil. 2,5-Diamino-6-(5-phospho-D-ribosylamino)pyrimidin-4(3H)-one + H2O <=> 5-Amino-6-(5'-phosphoribosylamino)uracil + Ammonia (R03459, EC 3.5.4.26). Catalysed by diaminohydroxyphosphoribosylaminopyrimidine deaminase / 5-amino-6-(5-phosphoribosylamino)uracil reductase: ribD (BURPS668_A1588), ribD (BURPS668_3012).
Step 3: 5-Amino-6-(5'-phosphoribosylamino)uracil => 5-Amino-6-(5'-phospho-D-ribitylamino)uracil. 5-Amino-6-(5'-phospho-D-ribitylamino)uracil + NADP+ <=> 5-Amino-6-(5'-phosphoribosylamino)uracil + NADPH + H+ (R03458, EC 1.1.1.193). Catalysed by diaminohydroxyphosphoribosylaminopyrimidine deaminase / 5-amino-6-(5-phosphoribosylamino)uracil reductase: ribD.
Step 4: 5-Amino-6-(5'-phospho-D-ribitylamino)uracil => 5-Amino-6-(1-D-ribitylamino)uracil. Reaction R07280. No gene is listed for this step.
Step 5: New starting compound: D-Ribulose 5-phosphate => L-3,4-Dihydroxybutan-2-one 4-phosphate. D-Ribulose 5-phosphate <=> L-3,4-Dihydroxybutan-2-one 4-phosphate + Formate (R07281, EC 4.1.99.12). Catalysed by 3,4-dihydroxy 2-butanone 4-phosphate synthase: ribB (BURPS668_0715); 3,4-dihydroxy 2-butanone 4-phosphate synthase / GTP cyclohydrolase II: BURPS668_3016.
Step 6: 5-Amino-6-(1-D-ribitylamino)uracil + L-3,4-Dihydroxybutan-2-one 4-phosphate => 6,7-Dimethyl-8-(D-ribityl)lumazine. 5-Amino-6-(1-D-ribitylamino)uracil + L-3,4-Dihydroxybutan-2-one 4-phosphate <=> 6,7-Dimethyl-8-(D-ribityl)lumazine + 2 H2O + Orthophosphate (R04457, EC 2.5.1.78). Catalysed by 6,7-dimethyl-8-ribityllumazine synthase: ribH (BURPS668_3017).
Step 7: 6,7-Dimethyl-8-(D-ribityl)lumazine => Riboflavin. 2 6,7-Dimethyl-8-(D-ribityl)lumazine <=> Riboflavin + 5-Amino-6-(1-D-ribitylamino)uracil (R00066, EC 2.5.1.9). Catalysed by riboflavin synthase: ribE (BURPS668_3013).
Step 8: Riboflavin => FMN. ATP + Riboflavin <=> ADP + FMN (R00549, EC 2.7.1.26). Catalysed by riboflavin kinase / FMN adenylyltransferase: ribF (BURPS668_0968).
Step 9: FMN => FAD. ATP + FMN <=> Diphosphate + FAD (R00161, EC 2.7.7.2). Catalysed by riboflavin kinase / FMN adenylyltransferase: ribF.

Further reactions:
Reduced FMN => Dimethylbenzimidazole. Reduced FMN + Oxygen <=> Dimethylbenzimidazole + D-Erythrose 4-phosphate + H2O (R09083, EC 1.13.11.79). Catalysed by 5,6-dimethylbenzimidazole synthase: bluB (BURPS668_3169).
Dimethylallyl phosphate + Reduced FMN => Prenylated FMNH2. Dimethylallyl phosphate + Reduced FMN <=> Prenylated FMNH2 + Orthophosphate (R11225, EC 2.5.1.129). Catalysed by flavin prenyltransferase: ubiX (BURPS668_3593).
FMN => Reduced FMN. Reduced FMN + NADP+ <=> FMN + NADPH + H+ (R05706, EC 1.5.1.38). Catalysed by FMN reductase: BURPS668_A2029.
Dimethylallyl diphosphate => Dimethylallyl phosphate. Dimethylallyl diphosphate + H2O <=> Dimethylallyl phosphate + Orthophosphate (R12896, EC 3.6.1.-). Catalysed by ADP-ribose diphosphatase: BURPS668_1305.
Prenol => Dimethylallyl phosphate. Prenol + ATP <=> Dimethylallyl phosphate + ADP (R12897, EC 2.7.1.-). Catalysed by hydroxyethylthiazole kinase: BURPS668_A1601.
